A KEGG organism pathway
Organism: Arachnia rubra (Prokaryotes > Bacteria > Actinomycetota > Arachnia) (part 1 of 6)
Derived from the reference map by orthology, which does not show that the pathway is active here.

Reaction sequence 1:
Step 1: Acetyl-CoA + Oxaloacetate <=> Citrate. Citrate + CoA <=> Acetyl-CoA + H2O + Oxaloacetate (R00351, EC 2.3.3.1). Catalysed by citrate synthase: J5A65_08195.
Step 2: Citrate <=> Isocitrate. Citrate <=> cis-Aconitate + H2O (R01325, EC 4.2.1.3). Catalysed by aconitate hydratase: acnA (J5A65_07725). Then: Isocitrate <=> cis-Aconitate + H2O (R01900, EC 4.2.1.3). Catalysed by aconitate hydratase: acnA. Alternatively: Citrate <=> Isocitrate (R01324, EC 4.2.1.3). Catalysed by aconitate hydratase: acnA.
Step 3: Isocitrate <=> 2-Oxoglutarate. Isocitrate + NADP+ <=> Oxalosuccinate + NADPH + H+ (R01899, EC 1.1.1.42). Catalysed by isocitrate dehydrogenase: J5A65_03280. Then: Oxalosuccinate <=> 2-Oxoglutarate + CO2 (R00268, EC 1.1.1.42). Catalysed by isocitrate dehydrogenase: J5A65_03280. Alternatively: Isocitrate + NADP+ <=> 2-Oxoglutarate + CO2 + NADPH + H+ (R00267, EC 1.1.1.42). Catalysed by isocitrate dehydrogenase: J5A65_03280.
Step 4: 2-Oxoglutarate + Enzyme N6-(lipoyl)lysine => [Dihydrolipoyllysine-residue succinyltransferase] S-succinyldihydrolipoyllysine. 2-Oxoglutarate + Thiamin diphosphate <=> 3-Carboxy-1-hydroxypropyl-ThPP + CO2 (R00621, EC 1.2.4.2). Catalysed by multifunctional 2-oxoglutarate metabolism enzyme: J5A65_08445. Then: 3-Carboxy-1-hydroxypropyl-ThPP + Enzyme N6-(lipoyl)lysine <=> [Dihydrolipoyllysine-residue succinyltransferase] S-succinyldihydrolipoyllysine + Thiamin diphosphate (R03316, EC 1.2.4.2). Catalysed by multifunctional 2-oxoglutarate metabolism enzyme: J5A65_08445. Alternatively: 2-Oxoglutarate + Enzyme N6-(lipoyl)lysine <=> [Dihydrolipoyllysine-residue succinyltransferase] S-succinyldihydrolipoyllysine + CO2 (R01700, EC 1.2.4.2). Catalysed by multifunctional 2-oxoglutarate metabolism enzyme: J5A65_08445.
Step 5: [Dihydrolipoyllysine-residue succinyltransferase] S-succinyldihydrolipoyllysine => Succinyl-CoA + Enzyme N6-(dihydrolipoyl)lysine. Succinyl-CoA + Enzyme N6-(dihydrolipoyl)lysine <=> CoA + [Dihydrolipoyllysine-residue succinyltransferase] S-succinyldihydrolipoyllysine (R02570, EC 2.3.1.61). Catalysed by multifunctional 2-oxoglutarate metabolism enzyme: J5A65_08445.
Step 6: Enzyme N6-(dihydrolipoyl)lysine <=> Enzyme N6-(lipoyl)lysine. Enzyme N6-(dihydrolipoyl)lysine + NAD+ <=> Enzyme N6-(lipoyl)lysine + NADH + H+ (R07618, EC 1.8.1.4). Catalysed by dihydrolipoyl dehydrogenase: J5A65_05390, lpdA (J5A65_07555), lpdA (J5A65_11715).
Alternative to steps 4-5: 2-Oxoglutarate <=> Succinyl-CoA. 2 Reduced ferredoxin + Succinyl-CoA + CO2 + 2 H+ <=> 2 Oxidized ferredoxin + 2-Oxoglutarate + CoA (R01197, EC 1.2.7.11, 1.2.7.3). Catalysed by 2-oxoglutarate/2-oxoacid ferredoxin oxidoreductase subunit alpha: J5A65_04080; 2-oxoglutarate/2-oxoacid ferredoxin oxidoreductase subunit beta: J5A65_04075.
Step 7: Succinyl-CoA <=> Succinate. Succinyl-CoA + Acetate <=> Acetyl-CoA + Succinate (R10343, EC 2.8.3.18). Catalysed by succinyl-CoA:acetate CoA-transferase: J5A65_03415.
Step 8: Succinate <=> Fumarate. Quinone + Succinate <=> Hydroquinone + Fumarate (R02164, EC 1.3.5.1). Catalysed by succinate dehydrogenase flavoprotein subunit: J5A65_08795; succinate dehydrogenase iron-sulfur subunit: J5A65_08790; succinate dehydrogenase cytochrome b subunit: J5A65_08800.
Step 9: Fumarate <=> (S)-Malate. (S)-Malate <=> Fumarate + H2O (R01082, EC 4.2.1.2). Catalysed by fumarate hydratase, class II: fumC (J5A65_09775).
Step 10: (S)-Malate <=> Oxaloacetate. (S)-Malate + NAD+ <=> Oxaloacetate + NADH + H+ (R00342, EC 1.1.1.37). Catalysed by malate dehydrogenase: J5A65_05380, J5A65_14240.

Reaction sequence 2:
Step 1: beta-D-Glucose 6-phosphate <=> D-Glucono-1,5-lactone 6-phosphate. beta-D-Glucose 6-phosphate + NADP+ <=> D-Glucono-1,5-lactone 6-phosphate + NADPH + H+ (R02736, EC 1.1.1.363, 1.1.1.49). Catalysed by glucose-6-phosphate 1-dehydrogenase: J5A65_09885. Alternatively: beta-D-Glucose 6-phosphate + NAD+ <=> D-Glucono-1,5-lactone 6-phosphate + NADH + H+ (R10907, EC 1.1.1.363). Catalysed by glucose-6-phosphate 1-dehydrogenase: J5A65_09885.
Step 2: D-Glucono-1,5-lactone 6-phosphate <=> 6-Phospho-D-gluconate. D-Glucono-1,5-lactone 6-phosphate + H2O <=> 6-Phospho-D-gluconate (R02035, EC 3.1.1.31). Catalysed by 6-phosphogluconolactonase: pgl (J5A65_09895).
Step 3: 6-Phospho-D-gluconate <=> D-Ribulose 5-phosphate. 6-Phospho-D-gluconate + NADP+ <=> D-Ribulose 5-phosphate + CO2 + NADPH + H+ (R01528, EC 1.1.1.44). Catalysed by 6-phosphogluconate dehydrogenase: gndA (J5A65_06295). Alternatively: 6-Phospho-D-gluconate + NAD+ <=> D-Ribulose 5-phosphate + CO2 + NADH + H+ (R10221, EC 1.1.1.343). Catalysed by 6-phosphogluconate dehydrogenase: gndA.
Step 4: D-Ribulose 5-phosphate <=> D-Xylulose 5-phosphate (R01529, EC 5.1.3.1). Catalysed by ribulose-phosphate 3-epimerase: rpe (J5A65_07390).
Step 5: From the product of step 3: D-Ribulose 5-phosphate <=> D-Ribose 5-phosphate. D-Ribose 5-phosphate <=> D-Ribulose 5-phosphate (R01056, EC 5.3.1.6). Catalysed by ribose 5-phosphate isomerase B: rpiB (J5A65_04420), J5A65_06395.
Step 6: D-Ribose 5-phosphate + D-Xylulose 5-phosphate <=> Sedoheptulose 7-phosphate + D-Glyceraldehyde 3-phosphate. Sedoheptulose 7-phosphate + D-Glyceraldehyde 3-phosphate <=> D-Ribose 5-phosphate + D-Xylulose 5-phosphate (R01641, EC 2.2.1.1). Catalysed by transketolase: J5A65_09500.
Step 7: Sedoheptulose 7-phosphate + D-Glyceraldehyde 3-phosphate <=> D-Erythrose 4-phosphate + D-Fructose 6-phosphate (R08575, EC 2.2.1.2). Catalysed by transaldolase: J5A65_01340, J5A65_04965.
Step 8: D-Erythrose 4-phosphate + D-Xylulose 5-phosphate <=> D-Fructose 6-phosphate + D-Glyceraldehyde 3-phosphate. D-Fructose 6-phosphate + D-Glyceraldehyde 3-phosphate <=> D-Erythrose 4-phosphate + D-Xylulose 5-phosphate (R01067, EC 2.2.1.1). Catalysed by transketolase: J5A65_09500.
Step 9: D-Fructose 6-phosphate <=> alpha-D-Glucose 6-phosphate. alpha-D-Glucose 6-phosphate <=> D-Fructose 6-phosphate (R13199, EC 5.3.1.9). Catalysed by glucose-6-phosphate isomerase: pgi (J5A65_03345).
Step 10: alpha-D-Glucose 6-phosphate <=> beta-D-Glucose 6-phosphate (R02739, EC 5.3.1.9). Catalysed by glucose-6-phosphate isomerase: pgi.

Reaction sequence 3:
Step 1: Pyruvate <=> (S)-2-Acetolactate. (S)-2-Acetolactate + CO2 <=> 2 Pyruvate (R00226, EC 2.2.1.6). Catalysed by acetolactate synthase I/II/III large subunit: J5A65_08730; acetolactate synthase I/III small subunit: ilvN (J5A65_08725).
Step 2: (S)-2-Acetolactate <=> 3-Hydroxy-3-methyl-2-oxobutanoic acid (R05071, EC 1.1.1.86). Catalysed by ketol-acid reductoisomerase: ilvC (J5A65_08720).
Step 3: 3-Hydroxy-3-methyl-2-oxobutanoic acid => (R)-2,3-Dihydroxy-3-methylbutanoate. (R)-2,3-Dihydroxy-3-methylbutanoate + NADP+ <=> 3-Hydroxy-3-methyl-2-oxobutanoic acid + NADPH + H+ (R04440, EC 1.1.1.86). Catalysed by ketol-acid reductoisomerase: ilvC.
Alternative to steps 2-3: (S)-2-Acetolactate => (R)-2,3-Dihydroxy-3-methylbutanoate. (R)-2,3-Dihydroxy-3-methylbutanoate + NADP+ <=> (S)-2-Acetolactate + NADPH + H+ (R04439, EC 1.1.1.86). Catalysed by ketol-acid reductoisomerase: ilvC.
Step 4: (R)-2,3-Dihydroxy-3-methylbutanoate <=> 3-Methyl-2-oxobutanoic acid. (R)-2,3-Dihydroxy-3-methylbutanoate <=> 3-Methyl-2-oxobutanoic acid + H2O (R04441, EC 4.2.1.9). Catalysed by dihydroxy-acid dehydratase: ilvD (J5A65_05925).
Step 5: 3-Methyl-2-oxobutanoic acid <=> L-Valine. L-Valine + 2-Oxoglutarate <=> 3-Methyl-2-oxobutanoic acid + L-Glutamate (R01214, EC 2.6.1.42). Catalysed by branched-chain amino acid aminotransferase: J5A65_05205, J5A65_14555.
Step 6: New starting compound: 2-Oxobutanoate <=> (S)-2-Aceto-2-hydroxybutanoate. Pyruvate + 2-Oxobutanoate <=> (S)-2-Aceto-2-hydroxybutanoate + CO2 (R08648, EC 2.2.1.6). Catalysed by acetolactate synthase I/II/III large subunit: J5A65_08730; acetolactate synthase I/III small subunit: ilvN.
Step 7: (S)-2-Aceto-2-hydroxybutanoate <=> (R)-3-Hydroxy-3-methyl-2-oxopentanoate (R05069, EC 1.1.1.86). Catalysed by ketol-acid reductoisomerase: ilvC.
Step 8: (R)-3-Hydroxy-3-methyl-2-oxopentanoate => (R)-2,3-Dihydroxy-3-methylpentanoate. (R)-2,3-Dihydroxy-3-methylpentanoate + NADP+ <=> (R)-3-Hydroxy-3-methyl-2-oxopentanoate + NADPH + H+ (R05068, EC 1.1.1.86). Catalysed by ketol-acid reductoisomerase: ilvC.
Step 9: (R)-2,3-Dihydroxy-3-methylpentanoate <=> (S)-3-Methyl-2-oxopentanoic acid. (R)-2,3-Dihydroxy-3-methylpentanoate <=> (S)-3-Methyl-2-oxopentanoic acid + H2O (R05070, EC 4.2.1.9). Catalysed by dihydroxy-acid dehydratase: ilvD.
Step 10: (S)-3-Methyl-2-oxopentanoic acid <=> L-Isoleucine. L-Isoleucine + 2-Oxoglutarate <=> (S)-3-Methyl-2-oxopentanoic acid + L-Glutamate (R02199, EC 2.6.1.42). Catalysed by branched-chain amino acid aminotransferase: J5A65_05205, J5A65_14555.

Reaction sequence 4:
Step 1: alpha-D-Glucose <=> alpha-D-Glucose 6-phosphate. ATP + alpha-D-Glucose <=> ADP + alpha-D-Glucose 6-phosphate (R01786, EC 2.7.1.2). Catalysed by glucokinase: J5A65_02150. Alternatively: Polyphosphate + alpha-D-Glucose <=> Polyphosphate + alpha-D-Glucose 6-phosphate (R02189, EC 2.7.1.63). Catalysed by polyphosphate glucokinase: J5A65_12685.
Step 2: alpha-D-Glucose 6-phosphate <=> D-Fructose 6-phosphate. Reaction R13199 (pgi), as in step 9 of reaction sequence 2.
Step 3: D-Fructose 6-phosphate <=> D-Fructose 1,6-bisphosphate. ATP + D-Fructose 6-phosphate <=> ADP + D-Fructose 1,6-bisphosphate (R00756, EC 2.7.1.11). Catalysed by 6-phosphofructokinase 1: J5A65_08000; ATP-dependent phosphofructokinase / diphosphate-dependent phosphofructokinase: J5A65_00165.
Step 4: D-Fructose 1,6-bisphosphate <=> Glycerone phosphate + D-Glyceraldehyde 3-phosphate (R01068, EC 4.1.2.13). Catalysed by fructose-bisphosphate aldolase, class II: fbaA (J5A65_10390).
Step 5: Glycerone phosphate <=> D-Glyceraldehyde 3-phosphate. D-Glyceraldehyde 3-phosphate <=> Glycerone phosphate (R01015, EC 5.3.1.1). Catalysed by triosephosphate isomerase (TIM): J5A65_09920.
Step 6: D-Glyceraldehyde 3-phosphate <=> 3-Phospho-D-glyceroyl phosphate. D-Glyceraldehyde 3-phosphate + Orthophosphate + NAD+ <=> 3-Phospho-D-glyceroyl phosphate + NADH + H+ (R01061, EC 1.2.1.12). Catalysed by glyceraldehyde 3-phosphate dehydrogenase (phosphorylating): gap (J5A65_09930).
Step 7: 3-Phospho-D-glyceroyl phosphate <=> 3-Phospho-D-glycerate. ATP + 3-Phospho-D-glycerate <=> ADP + 3-Phospho-D-glyceroyl phosphate (R01512, EC 2.7.2.3). Catalysed by phosphoglycerate kinase: J5A65_09925.
Step 8: 3-Phospho-D-glycerate <=> 2-Phospho-D-glycerate. 2-Phospho-D-glycerate <=> 3-Phospho-D-glycerate (R01518, EC 5.4.2.11). Catalysed by 2,3-bisphosphoglycerate-dependent phosphoglycerate mutase: J5A65_08150, J5A65_11565.
Step 9: 2-Phospho-D-glycerate <=> Phosphoenolpyruvate. 2-Phospho-D-glycerate <=> Phosphoenolpyruvate + H2O (R00658, EC 4.2.1.11). Catalysed by enolase 1/2/3: eno (J5A65_11935).
Step 10: Phosphoenolpyruvate <=> Pyruvate. ATP + Pyruvate <=> ADP + Phosphoenolpyruvate (R00200, EC 2.7.1.40). Catalysed by pyruvate kinase: pyk (J5A65_06145).

Reaction sequence 5:
Step 1: 5-Phospho-alpha-D-ribose 1-diphosphate <=> 1-(5-Phospho-D-ribosyl)-ATP. 1-(5-Phospho-D-ribosyl)-ATP + Diphosphate <=> ATP + 5-Phospho-alpha-D-ribose 1-diphosphate (R01071, EC 2.4.2.17). Catalysed by ATP phosphoribosyltransferase: J5A65_05595.
Step 2: 1-(5-Phospho-D-ribosyl)-ATP <=> Phosphoribosyl-AMP. 1-(5-Phospho-D-ribosyl)-ATP + H2O <=> Phosphoribosyl-AMP + Diphosphate (R04035, EC 3.6.1.31). Catalysed by phosphoribosyl-ATP pyrophosphohydrolase: J5A65_05590.
Step 3: Phosphoribosyl-AMP <=> 5-(5-Phospho-D-ribosylaminoformimino)-1-(5-phosphoribosyl)-imidazole-4-carboxamide. Phosphoribosyl-AMP + H2O <=> 5-(5-Phospho-D-ribosylaminoformimino)-1-(5-phosphoribosyl)-imidazole-4-carboxamide (R04037, EC 3.5.4.19). Catalysed by phosphoribosyl-AMP cyclohydrolase: hisI (J5A65_07065).
Step 4: 5-(5-Phospho-D-ribosylaminoformimino)-1-(5-phosphoribosyl)-imidazole-4-carboxamide <=> N-(5'-Phospho-D-1'-ribulosylformimino)-5-amino-1-(5''-phospho-D-ribosyl)-4-imidazolecarboxamide (R04640, EC 5.3.1.16). Catalysed by phosphoribosyl isomerase A: priA (J5A65_07145).
Step 5: N-(5'-Phospho-D-1'-ribulosylformimino)-5-amino-1-(5''-phospho-D-ribosyl)-4-imidazolecarboxamide <=> D-erythro-1-(Imidazol-4-yl)glycerol 3-phosphate. N-(5'-Phospho-D-1'-ribulosylformimino)-5-amino-1-(5''-phospho-D-ribosyl)-4-imidazolecarboxamide + L-Glutamine <=> D-erythro-1-(Imidazol-4-yl)glycerol 3-phosphate + 1-(5'-Phosphoribosyl)-5-amino-4-imidazolecarboxamide + L-Glutamate (R04558, EC 4.3.2.10). Catalysed by imidazole glycerol-phosphate synthase subunit HisF: hisF (J5A65_05880), hisF (J5A65_14425); imidazole glycerol-phosphate synthase subunit HisH: hisH (J5A65_07130), hisH (J5A65_14430).
Step 6: D-erythro-1-(Imidazol-4-yl)glycerol 3-phosphate <=> 3-(Imidazol-4-yl)-2-oxopropyl phosphate. D-erythro-1-(Imidazol-4-yl)glycerol 3-phosphate <=> 3-(Imidazol-4-yl)-2-oxopropyl phosphate + H2O (R03457, EC 4.2.1.19). Catalysed by imidazoleglycerol-phosphate dehydratase: hisB (J5A65_07125).
Step 7: 3-(Imidazol-4-yl)-2-oxopropyl phosphate <=> L-Histidinol phosphate. L-Histidinol phosphate + 2-Oxoglutarate <=> 3-(Imidazol-4-yl)-2-oxopropyl phosphate + L-Glutamate (R03243, EC 2.6.1.9). Catalysed by histidinol-phosphate aminotransferase: J5A65_07120.
Step 8: L-Histidinol phosphate <=> L-Histidinol. L-Histidinol phosphate + H2O <=> L-Histidinol + Orthophosphate (R03013, EC 3.1.3.15). Catalysed by histidinol-phosphatase: J5A65_08490.
Step 9: L-Histidinol <=> L-Histidinal. L-Histidinol + NAD+ <=> L-Histidinal + NADH + H+ (R03012, EC 1.1.1.23). Catalysed by histidinol dehydrogenase: hisD (J5A65_07115).
Step 10: L-Histidinal <=> L-Histidine. L-Histidinal + H2O + NAD+ <=> L-Histidine + NADH + H+ (R01163, EC 1.1.1.23). Catalysed by histidinol dehydrogenase: hisD.

Reaction sequence 6:
Step 1: L-Aspartate <=> 4-Phospho-L-aspartate. ATP + L-Aspartate <=> ADP + 4-Phospho-L-aspartate (R00480, EC 2.7.2.4). Catalysed by aspartate kinase: J5A65_13540.
Step 2: 4-Phospho-L-aspartate <=> L-Aspartate 4-semialdehyde. L-Aspartate 4-semialdehyde + Orthophosphate + NADP+ <=> 4-Phospho-L-aspartate + NADPH + H+ (R02291, EC 1.2.1.11). Catalysed by aspartate-semialdehyde dehydrogenase: J5A65_02500.
Step 3: L-Aspartate 4-semialdehyde <=> (2S,4S)-4-Hydroxy-2,3,4,5-tetrahydrodipicolinate. L-Aspartate 4-semialdehyde + Pyruvate <=> (2S,4S)-4-Hydroxy-2,3,4,5-tetrahydrodipicolinate + H2O (R10147, EC 4.3.3.7). Catalysed by 4-hydroxy-tetrahydrodipicolinate synthase: dapA (J5A65_09415), J5A65_11340.
Step 4: (2S,4S)-4-Hydroxy-2,3,4,5-tetrahydrodipicolinate <=> 2,3,4,5-Tetrahydrodipicolinate. 2,3,4,5-Tetrahydrodipicolinate + NAD+ + H2O <=> (2S,4S)-4-Hydroxy-2,3,4,5-tetrahydrodipicolinate + NADH + H+ (R04198, EC 1.17.1.8). Catalysed by 4-hydroxy-tetrahydrodipicolinate reductase: J5A65_08945. Alternatively: 2,3,4,5-Tetrahydrodipicolinate + NADP+ + H2O <=> (2S,4S)-4-Hydroxy-2,3,4,5-tetrahydrodipicolinate + NADPH + H+ (R04199, EC 1.17.1.8). Catalysed by 4-hydroxy-tetrahydrodipicolinate reductase: J5A65_08945.
Step 5: 2,3,4,5-Tetrahydrodipicolinate <=> N-Succinyl-2-L-amino-6-oxoheptanedioate. Succinyl-CoA + 2,3,4,5-Tetrahydrodipicolinate + H2O <=> CoA + N-Succinyl-2-L-amino-6-oxoheptanedioate (R04365, EC 2.3.1.117). Catalysed by 2,3,4,5-tetrahydropyridine-2,6-dicarboxylate N-succinyltransferase: dapD (J5A65_09460).
Step 6: N-Succinyl-2-L-amino-6-oxoheptanedioate <=> N-Succinyl-LL-2,6-diaminoheptanedioate. N-Succinyl-LL-2,6-diaminoheptanedioate + 2-Oxoglutarate <=> N-Succinyl-2-L-amino-6-oxoheptanedioate + L-Glutamate (R04475, EC 2.6.1.17). Catalysed by acetylornithine/N-succinyldiaminopimelate aminotransferase: J5A65_05705.
Step 7: N-Succinyl-LL-2,6-diaminoheptanedioate <=> LL-2,6-Diaminoheptanedioate. N-Succinyl-LL-2,6-diaminoheptanedioate + H2O <=> Succinate + LL-2,6-Diaminoheptanedioate (R02734, EC 3.5.1.18). Catalysed by succinyl-diaminopimelate desuccinylase: J5A65_09455.
Step 8: LL-2,6-Diaminoheptanedioate <=> meso-2,6-Diaminoheptanedioate (R02735, EC 5.1.1.7). Catalysed by diaminopimelate epimerase: J5A65_08545.
Step 9: meso-2,6-Diaminoheptanedioate <=> L-Lysine. meso-2,6-Diaminoheptanedioate <=> L-Lysine + CO2 (R00451, EC 4.1.1.20). Catalysed by diaminopimelate decarboxylase: lysA (J5A65_08430).

Reaction sequence 7 (genes listed for only part of it):
Step 1: L-Aspartate <=> 4-Phospho-L-aspartate. Reaction R00480 (J5A65_13540), as in step 1 of reaction sequence 6.
Step 2: 4-Phospho-L-aspartate <=> L-Aspartate 4-semialdehyde. Reaction R02291 (J5A65_02500), as in step 2 of reaction sequence 6.
Step 3: L-Aspartate 4-semialdehyde <=> L-Homoserine. L-Homoserine + NAD+ <=> L-Aspartate 4-semialdehyde + NADH + H+ (R01773, EC 1.1.1.3). Catalysed by homoserine dehydrogenase: J5A65_08425. Alternatively: L-Homoserine + NADP+ <=> L-Aspartate 4-semialdehyde + NADPH + H+ (R01775, EC 1.1.1.3). Catalysed by homoserine dehydrogenase: J5A65_08425.
Step 4: L-Homoserine <=> O-Succinyl-L-homoserine. Succinyl-CoA + L-Homoserine <=> CoA + O-Succinyl-L-homoserine (R01777, EC 2.3.1.46). Catalysed by homoserine O-acetyltransferase/O-succinyltransferase: J5A65_07510.
Step 5: O-Succinyl-L-homoserine <=> L-Cystathionine. O-Succinyl-L-homoserine + L-Cysteine <=> L-Cystathionine + Succinate (R03260, EC 2.5.1.48). Catalysed by cystathionine gamma-synthase: metB (J5A65_11270).
Step 6: From the product of step 3: L-Homoserine <=> O-Phospho-L-homoserine. ATP + L-Homoserine <=> ADP + O-Phospho-L-homoserine (R01771, EC 2.7.1.39). Catalysed by homoserine kinase: thrB (J5A65_08420).
Step 7: O-Phospho-L-homoserine <=> L-Cystathionine. Reaction R13363. No gene is listed for this step.
Step 8: L-Cystathionine <=> L-Homocysteine. L-Cystathionine + H2O <=> L-Homocysteine + Ammonia + Pyruvate (R01286, EC 4.4.1.13). Catalysed by cysteine-S-conjugate beta-lyase: J5A65_13520.
Step 9: L-Homocysteine <=> L-Methionine. 5-Methyltetrahydrofolate + L-Homocysteine <=> Tetrahydrofolate + L-Methionine (R00946, EC 2.1.1.13). Catalysed by 5-methyltetrahydrofolate--homocysteine methyltransferase: metH (J5A65_07420). Alternatively: 5-Methyltetrahydropteroyltri-L-glutamate + L-Homocysteine <=> Tetrahydropteroyltri-L-glutamate + L-Methionine (R04405, EC 2.1.1.14). Catalysed by 5-methyltetrahydropteroyltriglutamate--homocysteine methyltransferase: metE (J5A65_14015).

Reaction sequence 8:
Step 1: D-Glyceraldehyde 3-phosphate + Pyruvate <=> 1-Deoxy-D-xylulose 5-phosphate. Pyruvate + D-Glyceraldehyde 3-phosphate <=> 1-Deoxy-D-xylulose 5-phosphate + CO2 (R05636, EC 2.2.1.7). Catalysed by 1-deoxy-D-xylulose-5-phosphate synthase: J5A65_07710.
Step 2: 1-Deoxy-D-xylulose 5-phosphate <=> 2-C-Methyl-D-erythritol 4-phosphate. 2-C-Methyl-D-erythritol 4-phosphate + NADP+ <=> 1-Deoxy-D-xylulose 5-phosphate + NADPH + H+ (R05688, EC 1.1.1.267). Catalysed by 1-deoxy-D-xylulose-5-phosphate reductoisomerase: J5A65_09705.
Step 3: 2-C-Methyl-D-erythritol 4-phosphate <=> 4-(Cytidine 5'-diphospho)-2-C-methyl-D-erythritol. 2-C-Methyl-D-erythritol 4-phosphate + CTP <=> 4-(Cytidine 5'-diphospho)-2-C-methyl-D-erythritol + Diphosphate (R05633, EC 2.7.7.60). Catalysed by 2-C-methyl-D-erythritol 4-phosphate cytidylyltransferase: J5A65_11530.
Step 4: 4-(Cytidine 5'-diphospho)-2-C-methyl-D-erythritol <=> 2-Phospho-4-(cytidine 5'-diphospho)-2-C-methyl-D-erythritol. 4-(Cytidine 5'-diphospho)-2-C-methyl-D-erythritol + ATP <=> 2-Phospho-4-(cytidine 5'-diphospho)-2-C-methyl-D-erythritol + ADP (R05634, EC 2.7.1.148). Catalysed by 4-diphosphocytidyl-2-C-methyl-D-erythritol kinase: J5A65_12080.
Step 5: 2-Phospho-4-(cytidine 5'-diphospho)-2-C-methyl-D-erythritol <=> 2-C-Methyl-D-erythritol 2,4-cyclodiphosphate. 2-Phospho-4-(cytidine 5'-diphospho)-2-C-methyl-D-erythritol <=> 2-C-Methyl-D-erythritol 2,4-cyclodiphosphate + CMP (R05637, EC 4.6.1.12). Catalysed by 2-C-methyl-D-erythritol 2,4-cyclodiphosphate synthase: J5A65_11525.
Step 6: 2-C-Methyl-D-erythritol 2,4-cyclodiphosphate <=> 1-Hydroxy-2-methyl-2-butenyl 4-diphosphate. 2-C-Methyl-D-erythritol 2,4-cyclodiphosphate + 2 Reduced ferredoxin <=> 1-Hydroxy-2-methyl-2-butenyl 4-diphosphate + H2O + 2 Oxidized ferredoxin (R08689, EC 1.17.7.1). Catalysed by (E)-4-hydroxy-3-methylbut-2-enyl-diphosphate synthase: ispG (J5A65_09085). Alternatively: 1-Hydroxy-2-methyl-2-butenyl 4-diphosphate + H2O + Oxidized flavodoxin <=> 2-C-Methyl-D-erythritol 2,4-cyclodiphosphate + Reduced flavodoxin (R10859, EC 1.17.7.3). Catalysed by (E)-4-hydroxy-3-methylbut-2-enyl-diphosphate synthase: ispG.
Step 7: 1-Hydroxy-2-methyl-2-butenyl 4-diphosphate <=> Isopentenyl diphosphate. 1-Hydroxy-2-methyl-2-butenyl 4-diphosphate + 2 Reduced ferredoxin + 2 H+ <=> Isopentenyl diphosphate + 2 Oxidized ferredoxin + H2O (R05884, EC 1.17.7.4). Catalysed by 4-hydroxy-3-methylbut-2-en-1-yl diphosphate reductase: J5A65_12595.
Step 8: Isopentenyl diphosphate <=> Dimethylallyl diphosphate (R01123, EC 5.3.3.2). Catalysed by isopentenyl-diphosphate Delta-isomerase: J5A65_13625.

Reaction sequence 9:
Step 1: L-Glutamyl-tRNA(Glu) <=> (S)-4-Amino-5-oxopentanoate. L-Glutamyl-tRNA(Glu) + NADPH + H+ <=> (S)-4-Amino-5-oxopentanoate + tRNA(Glu) + NADP+ (R04109, EC 1.2.1.70). Catalysed by glutamyl-tRNA reductase: J5A65_06600.
Step 2: (S)-4-Amino-5-oxopentanoate <=> 5-Aminolevulinate. 5-Aminolevulinate <=> (S)-4-Amino-5-oxopentanoate (R02272, EC 5.4.3.8). Catalysed by glutamate-1-semialdehyde 2,1-aminomutase: J5A65_01565, hemL (J5A65_06625).
Step 3: 5-Aminolevulinate <=> Porphobilinogen. 2 5-Aminolevulinate <=> Porphobilinogen + 2 H2O (R00036, EC 4.2.1.24). Catalysed by porphobilinogen synthase: hemB (J5A65_06620).
Step 4: Porphobilinogen <=> Hydroxymethylbilane. 4 Porphobilinogen + H2O <=> Hydroxymethylbilane + 4 Ammonia (R00084, EC 2.5.1.61). Catalysed by hydroxymethylbilane synthase: J5A65_06585, hemC (J5A65_06615).
Step 5: Hydroxymethylbilane <=> Uroporphyrinogen III. Hydroxymethylbilane <=> Uroporphyrinogen III + H2O (R03165, EC 4.2.1.75). Catalysed by uroporphyrinogen III methyltransferase / synthase: J5A65_02520.
Step 6: Uroporphyrinogen III <=> Coproporphyrinogen III. Uroporphyrinogen III <=> Coproporphyrinogen III + 4 CO2 (R03197, EC 4.1.1.37). Catalysed by uroporphyrinogen decarboxylase: hemE (J5A65_06605), J5A65_10860.
Step 7: Coproporphyrinogen III <=> Coproporphyrin III. Coproporphyrinogen III + 3 Oxygen <=> Coproporphyrin III + 3 Hydrogen peroxide (R04178, EC 1.3.3.15). Catalysed by protoporphyrinogen/coproporphyrinogen III oxidase: J5A65_06610, J5A65_10020.
Step 8: Coproporphyrin III <=> Fe-coproporphyrin III. Fe-coproporphyrin III + 2 H+ <=> Coproporphyrin III + Fe2+ (R11329, EC 4.99.1.9). Catalysed by protoporphyrin/coproporphyrin ferrochelatase: J5A65_06595.
Step 9: Fe-coproporphyrin III <=> Heme. Fe-coproporphyrin III + 2 Hydrogen peroxide <=> Heme + 2 CO2 + 4 H2O (R11522, EC 1.3.98.5). Catalysed by hydrogen peroxide-dependent heme synthase: J5A65_06590.

Reaction sequence 10:
Step 1: D-Fructose 6-phosphate <=> D-Glucosamine 6-phosphate. L-Glutamine + D-Fructose 6-phosphate <=> L-Glutamate + D-Glucosamine 6-phosphate (R00768, EC 2.6.1.16). Catalysed by glutamine---fructose-6-phosphate transaminase (isomerizing): glmS (J5A65_04835).
Step 2: D-Glucosamine 6-phosphate <=> alpha-D-Glucosamine 1-phosphate. alpha-D-Glucosamine 1-phosphate <=> D-Glucosamine 6-phosphate (R02060, EC 5.4.2.10). Catalysed by phosphoglucosamine mutase: J5A65_04815.
Step 3: alpha-D-Glucosamine 1-phosphate <=> N-Acetyl-alpha-D-glucosamine 1-phosphate. Acetyl-CoA + alpha-D-Glucosamine 1-phosphate <=> CoA + N-Acetyl-alpha-D-glucosamine 1-phosphate (R05332, EC 2.3.1.157). Catalysed by bifunctional UDP-N-acetylglucosamine pyrophosphorylase / glucosamine-1-phosphate N-acetyltransferase: glmU (J5A65_12050).
Step 4: N-Acetyl-alpha-D-glucosamine 1-phosphate <=> UDP-N-acetyl-alpha-D-glucosamine. UTP + N-Acetyl-alpha-D-glucosamine 1-phosphate <=> Diphosphate + UDP-N-acetyl-alpha-D-glucosamine (R00416, EC 2.7.7.23). Catalysed by bifunctional UDP-N-acetylglucosamine pyrophosphorylase / glucosamine-1-phosphate N-acetyltransferase: glmU.
Step 5: UDP-N-acetyl-alpha-D-glucosamine <=> UDP-N-acetyl-3-(1-carboxyvinyl)-D-glucosamine. Phosphoenolpyruvate + UDP-N-acetyl-alpha-D-glucosamine <=> UDP-N-acetyl-3-(1-carboxyvinyl)-D-glucosamine + Orthophosphate (R00660, EC 2.5.1.7). Catalysed by UDP-N-acetylglucosamine 1-carboxyvinyltransferase: J5A65_07550.
Step 6: UDP-N-acetyl-3-(1-carboxyvinyl)-D-glucosamine <=> UDP-N-acetylmuramate. UDP-N-acetylmuramate + NAD+ <=> UDP-N-acetyl-3-(1-carboxyvinyl)-D-glucosamine + NADH + H+ (R03191, EC 1.3.1.98). Catalysed by UDP-N-acetylmuramate dehydrogenase: J5A65_04320. Alternatively: UDP-N-acetylmuramate + NADP+ <=> UDP-N-acetyl-3-(1-carboxyvinyl)-D-glucosamine + NADPH + H+ (R03192, EC 1.3.1.98). Catalysed by UDP-N-acetylmuramate dehydrogenase: J5A65_04320.

Reaction sequence 11:
Step 1: L-Glutamate <=> N-Acetyl-L-glutamate. Acetyl-CoA + L-Glutamate <=> CoA + N-Acetyl-L-glutamate (R00259, EC 2.3.1.1). Catalysed by glutamate N-acetyltransferase / amino-acid N-acetyltransferase: argJ (J5A65_05695); N-acetylglutamate synthase: J5A65_00815.
Step 2: N-Acetyl-L-glutamate <=> N-Acetyl-L-glutamate 5-phosphate. ATP + N-Acetyl-L-glutamate <=> ADP + N-Acetyl-L-glutamate 5-phosphate (R02649, EC 2.7.2.8). Catalysed by acetylglutamate kinase: argB (J5A65_05700).
Step 3: N-Acetyl-L-glutamate 5-phosphate <=> N-Acetyl-L-glutamate 5-semialdehyde. N-Acetyl-L-glutamate 5-semialdehyde + Orthophosphate + NADP+ <=> N-Acetyl-L-glutamate 5-phosphate + NADPH + H+ (R03443, EC 1.2.1.38). Catalysed by N-acetyl-gamma-glutamyl-phosphate reductase: J5A65_05690.
Step 4: N-Acetyl-L-glutamate 5-semialdehyde <=> N-Acetylornithine. N-Acetylornithine + 2-Oxoglutarate <=> N-Acetyl-L-glutamate 5-semialdehyde + L-Glutamate (R02283, EC 2.6.1.11). Catalysed by acetylornithine/N-succinyldiaminopimelate aminotransferase: J5A65_05705.
Step 5: N-Acetylornithine <=> L-Ornithine. N-Acetylornithine + L-Glutamate <=> L-Ornithine + N-Acetyl-L-glutamate (R02282, EC 2.3.1.35). Catalysed by glutamate N-acetyltransferase / amino-acid N-acetyltransferase: argJ.

Reaction sequence 12:
Step 1: Pantothenate <=> D-4'-Phosphopantothenate. ATP + Pantothenate <=> ADP + D-4'-Phosphopantothenate (R03018, EC 2.7.1.33). Catalysed by type I pantothenate kinase: J5A65_04820.
Step 2: D-4'-Phosphopantothenate <=> (R)-4'-Phosphopantothenoyl-L-cysteine. CTP + D-4'-Phosphopantothenate + L-Cysteine <=> CMP + Diphosphate + (R)-4'-Phosphopantothenoyl-L-cysteine (R04231, EC 6.3.2.5). Catalysed by phosphopantothenoylcysteine decarboxylase / phosphopantothenate---cysteine ligase: coaBC (J5A65_03805).
Step 3: (R)-4'-Phosphopantothenoyl-L-cysteine <=> Pantetheine 4'-phosphate. (R)-4'-Phosphopantothenoyl-L-cysteine <=> Pantetheine 4'-phosphate + CO2 (R03269, EC 4.1.1.36). Catalysed by phosphopantothenoylcysteine decarboxylase / phosphopantothenate---cysteine ligase: coaBC.
Step 4: Pantetheine 4'-phosphate <=> Dephospho-CoA. ATP + Pantetheine 4'-phosphate <=> Diphosphate + Dephospho-CoA (R03035, EC 2.7.7.3). Catalysed by pantetheine-phosphate adenylyltransferase: coaD (J5A65_08915).
Step 5: Dephospho-CoA <=> CoA. ATP + Dephospho-CoA <=> ADP + CoA (R00130, EC 2.7.1.24). Catalysed by dephospho-CoA kinase: J5A65_06200.

Reaction sequence 13:
Step 1: alpha-D-Glucose <=> alpha-D-Glucose 6-phosphate. Reaction R01786 (J5A65_02150), as in step 1 of reaction sequence 4. Alternatively: Reaction R02189 (J5A65_12685), as in step 1 of reaction sequence 4.
Step 2: alpha-D-Glucose 6-phosphate <=> D-Glucose 1-phosphate. D-Glucose 1-phosphate <=> alpha-D-Glucose 6-phosphate (R00959, EC 5.4.2.2). Catalysed by phosphoglucomutase: pgm (J5A65_08290).
Step 3: D-Glucose 1-phosphate <=> UDP-glucose. UTP + D-Glucose 1-phosphate <=> Diphosphate + UDP-glucose (R00289, EC 2.7.7.9). Catalysed by UTP--glucose-1-phosphate uridylyltransferase: J5A65_12375.

Reaction sequence 14:
Step 1: Glycine + Lipoylprotein <=> [Protein]-S8-aminomethyldihydrolipoyllysine + CO2 (R03425, EC 1.4.4.2). Catalysed by glycine cleavage system P protein (glycine dehydrogenase): gcvP (J5A65_06180).
Step 2: [Protein]-S8-aminomethyldihydrolipoyllysine + Tetrahydrofolate <=> Dihydrolipoylprotein + 5,10-Methylenetetrahydrofolate + Ammonia (R04125, EC 2.1.2.10). Catalysed by glycine cleavage system T protein (aminomethyltransferase): gcvT (J5A65_06190).
Step 3: Dihydrolipoylprotein <=> Lipoylprotein. Dihydrolipoylprotein + NAD+ <=> Lipoylprotein + NADH + H+ (R03815, EC 1.8.1.4). Catalysed by dihydrolipoyl dehydrogenase: J5A65_05390, lpdA.
Step 4: From the substrate of step 2: Glycine + Tetrahydrofolate <=> Ammonia + 5,10-Methylenetetrahydrofolate. Glycine + Tetrahydrofolate + NAD+ <=> 5,10-Methylenetetrahydrofolate + Ammonia + CO2 + NADH + H+ (R01221, EC 1.4.1.27). Catalysed by glycine cleavage system P protein (glycine dehydrogenase): gcvP; dihydrolipoyl dehydrogenase: J5A65_05390, lpdA; glycine cleavage system T protein (aminomethyltransferase): gcvT; glycine cleavage system H protein: gcvH (J5A65_06185).

Reaction sequence 15:
Step 1: 3-Methyl-2-oxobutanoic acid + Acetyl-CoA <=> alpha-Isopropylmalate. alpha-Isopropylmalate + CoA <=> Acetyl-CoA + 3-Methyl-2-oxobutanoic acid + H2O (R01213, EC 2.3.3.13). Catalysed by 2-isopropylmalate synthase: leuA (J5A65_06935).

This pathway is Metabolic pathways - Arachnia rubra.
KEGG pathway arub01100
Class: Pathway map
